Pyruvate metabolism in Escherichia coli P0299917 9
Subsystem of AGORA2 Escherichia coli P0299917 9, a genome-scale metabolic model of Escherichia coli P0299917 9, version 2.01. It holds 24 reactions and 36 genes.

reaction | equation | compartment | EC | gene rule | PMID
acetaldehyde dehydrogenase (acetylating) | Acetaldehyde + CoA + NAD+ ⇌ Acetyl-CoA + H+ + NADH | cytosol | 1.2.1.10 | ECP02999179_RS16525 or ECP02999179_RS10215 | -
Acetyl-CoA:carbon-dioxide ligase (ADP-forming) | Acetyl-CoA + Carboxybiotin-carboxyl-carrier protein → Holocarboxylase (biotin covalent bound to Lys residue of apoC) + Malonyl-CoA | cytosol | 6.4.1.2 | ECP02999179_RS03455 and ECP02999179_RS15920 | -
Pyruvate-flavodoxin oxidoreductase (EC 1.2.7.-) | Acetyl-CoA + CO2 + Reduced ferredoxin ⇌ CoA + Oxidized ferredoxin + H+ + Pyruvate | cytosol | 1.2.7.1 | ECP02999179_RS10895 | -
D-Lactate Dehydrogenase | D-lactate + NAD+ ⇌ H+ + NADH + Pyruvate | cytosol | 1.1.1.28 | ECP02999179_RS15025 or ECP02999179_RS10910 | -
pyruvate formate lyase | CoA + Pyruvate → Acetyl-CoA + Formate | cytosol | 2.3.1.54 | (ECP02999179_RS20240 or ECP02999179_RS25085 or ECP02999179_RS07195) or (ECP02999179_RS07610 or ECP02999179_RS25090 or ECP02999179_RS07200) | -
phosphotransacetylase | Acetyl-CoA + phosphate ⇌ Acetyl phosphate + CoA | cytosol | 2.3.1.8 | ECP02999179_RS15825 | -
acetate kinase | Acetate + ATP ⇌ Acetyl phosphate + ADP | cytosol | 2.7.2.1 | ECP02999179_RS20245 or ECP02999179_RS15820 | -
acylphosphatase (2) | Acetyl phosphate + H2O → Acetate + H+ + phosphate | cytosol | 3.6.1.7 | ECP02999179_RS08170 | -
Formate-hydrogen lyase | Formate + H+ → CO2 + Hydrogen | cytosol | 1.2.1.2, 1.12.1.2 | - | -
pyruvate oxidase | H2O + Pyruvate + Ubiquinone-8 → Acetate + CO2 + Ubiquinol-8 | cytosol | 1.2.2.2 | ECP02999179_RS07450 | -
2-Oxogluterate synthase | CO2 + NADH + Succinyl-CoA → 2-Oxoglutarate + CoA + NAD+ | cytosol | 1.2.4.2, 1.8.1.4, 2.3.1.61 | ECP02999179_RS06380 or ECP02999179_RS06385 | -
alcohol dehydrogenase (glycerol) | D-Glyceraldehyde + H+ + NADH ⇌ Glycerol + NAD+ | cytosol | 1.1.1.1 | ECP02999179_RS31165 or ECP02999179_RS11395 or ECP02999179_RS26730 or ECP02999179_RS30190 or ECP02999179_RS22765 or ECP02999179_RS10215 | -
Lactaldehyde Dehydrogenase | H2O + (S)-lactaldehyde + NAD+ → 2 H+ + L-lactate + NADH | cytosol | 1.2.1.22 | ECP02999179_RS22760 or ECP02999179_RS11060 | -
L-Lactate dehydrogenase, irreversible | 2 Ferricytochrome c + L-lactate → 2 Ferrocytochrome C + 2 H+ + Pyruvate | cytosol | - | ECP02999179_RS22880 | -
L-Lactate dehydrogenase (ubiquinone) | L-lactate + Ubiquinone-8 → Pyruvate + Ubiquinol-8 | cytosol | 1.1.2.3 | ECP02999179_RS22880 | -
L-Lactate dehydrogenase (menaquinone) | L-lactate + Menaquinone 8 → Menaquinol 8 + Pyruvate | cytosol | 1.1.2.3 | ECP02999179_RS22880 | -
Malic Enzyme (NADP) | L-malate + NADP+ → CO2 + NADPH + Pyruvate | cytosol | 1.1.1.40 | ECP02999179_RS16565 | -
phosphoenolpyruvate carboxylase, reversible | H+ + Oxaloacetate + phosphate ⇌ CO2 + H2O + Phosphoenolpyruvate | cytosol | 4.1.1.31 | ECP02999179_RS25110 | -
Dihydroxyacetone phosphotransferase | glycerone + Phosphoenolpyruvate → Dihydroxyacetone phosphate + Pyruvate | cytosol | 2.7.1.121 | ECP02999179_RS09995 or ECP02999179_RS09995 or ECP02999179_RS09995 or ECP02999179_RS10000 or ECP02999179_RS09995 or ECP02999179_RS10005 | -
Methylglyoxal Synthase | Dihydroxyacetone phosphate → methylglyoxal + phosphate | cytosol | 4.2.3.3 | ECP02999179_RS08140 | -
Lactoylglutathione Lyase | Reduced glutathione + methylglyoxal → (R)-S-lactoylglutathionate(1-) | cytosol | 4.4.1.5 | ECP02999179_RS12500 | -
Hydroxyacylglutathione Hydrolase | H2O + (R)-S-lactoylglutathionate(1-) → Reduced glutathione + H+ + D-lactate | cytosol | 3.1.2.6 | ECP02999179_RS03600 | -
D-Lactate dehydrogenase irreversible | 2 Ferricytochrome c + D-lactate → 2 Ferrocytochrome C + 2 H+ + Pyruvate | cytosol | 1.1.2.4, 1.1.2.5 | ECP02999179_RS10910 or ECP02999179_RS15025 | -
D-lactate dehydrogenase | D-lactate + Ubiquinone-8 → Pyruvate + Ubiquinol-8 | cytosol | 1.1.2.4 | ECP02999179_RS10910 or ECP02999179_RS15025 | -